One subsystem of 119602.564 (emmamglass/PATHGENN), a genome-scale metabolic model of Streptococcus dysgalactiae subsp. equisimilis: 6 reactions and 20 genes.
The model file names no subsystems; reactions are grouped by the subsystem or pathway that their identifiers have in BiGG, VMH, KEGG or MetaCyc, so a group may be only a fragment of its pathway.
Identifiers like gur:Gura_3828 are KEGG genes, often of other species, which seem to stand in for this genome's matching genes.

reaction | equation | compartment | EC | gene rule | PMID
ATP:selenate adenylyltransferase | Selenate + ATP ⇌ PPi + Adenylylselenate | cytosol | 2.7.7.4 | gur:Gura_3828 or fer:FNB15_04195 or bvl:BF3285c1_0489 or rpe:RPE_1761 or cfm:BJL90_12025 | -
Hydrogen selenide:NADP+ oxidoreductase | 3 NADPH + Selenite + 4 H+ ⇌ 3 NADP + Selenide + 3 H2O | cytosol | 1.8.1.-, 1.8.1.9 | bprc:D521_1445 or sda:GGS_1549 or bprs:CK3_07190 or taci:TDSAC_0959 or tfa:BW733_11380 or sphe:GFH32_17950 or aqd:D1816_11215 | -
Selenide,Water Dikinase | H2O + ATP + Selenide ⇌ Selenophosphate + Phosphate + AMP + H+ | cytosol | 2.7.9.3 | glp:Glo7428_4727 or hco:LOKO_03729 | -
methaneselenol:NADP+ oxidoreductase | Methylselenic acid + 2 NADPH + 3 H+ ⇌ Methaneselenol + 2 H2O + 2 NADP | cytosol | 1.8.1.9 | bprc:D521_1445 or sda:GGS_1549 or bprs:CK3_07190 or taci:TDSAC_0959 or tfa:BW733_11380 or sphe:GFH32_17950 or aqd:D1816_11215 | -
Selenocystathionine L-homocysteine-lyase (deaminating) | Selenocystathionine + H2O ⇌ Selenohomocysteine + NH3 + Pyruvate | cytosol | 4.4.1.8 | spj:MGAS2096_Spy0152 or fia:NA23_01565 or spm:spyM18_0170 or fpe:Ferpe_0257 or tta:Theth_1508 | -
5-methyltetrahydropteroyltri-L-glutamate:L-selenohomocysteine Se-methyltransferase | 5-Methyltetrahydropteroyltri-L-glutamate + Selenohomocysteine ⇌ Tetrahydropteroyltri-L-glutamate + Selenomethionine | cytosol | 2.1.1.13, 2.1.1.14 | daa:AKL17_2636 | -

Subsystem: Selenocompound metabolism